1681.0 (lanl/friendlyNets): Fatty acid biosynthesis
Organism: Bifidobacterium bifidum
24 reactions and 7 genes.
The model file names no subsystems; reactions are grouped by the subsystem or pathway that their identifiers have in BiGG, VMH, KEGG or MetaCyc, so a group may be only a fragment of its pathway.

- NADPH + But-2-enoyl-[acyl-carrier protein] + 2 H+ => NADP + Butyryl-ACP in the cytosol. Butyryl-[acyl-carrier protein]:malonyl-CoA C-acyltransferase(decarboxylating, oxoacyl- and enoyl-reducing and thioester-hydrolysing) (EC 1.3.1.10), encoded by WP_053825224.1.
- Malonyl-acyl-carrierprotein- + Butyryl-ACP => 3-Oxohexanoyl-[acp] + CO2 + ACP in the cytosol. butyryl-[acyl-carrier protein]:malonyl-[acyl-carrier-protein] C-acyltransferase (decarboxylating) (EC 2.3.1.179, 2.3.1.180, 2.3.1.41), encoded by WP_053825224.1.
- D-3-Hydroxyhexanoyl-[acp] + NADP <=> NADPH + 3-Oxohexanoyl-[acp] in the cytosol. (3R)-3-Hydroxyhexanoyl-[acyl-carrier-protein]:NADP+ oxidoreductase (EC 1.1.1.100, 2.3.1.85, 2.3.1.86), encoded by WP_053825224.1.
- Acetyl-CoA + ACP <=> CoA + Acetyl-ACP in the cytosol. acetyl-CoA:[acyl-carrier-protein] S-acetyltransferase (EC 2.3.1.179, 2.3.1.180, 2.3.1.38), encoded by WP_053825224.1.
- Acetyl-ACP + Malonyl-acyl-carrierprotein- => Acetoacetyl-ACP + CO2 + ACP in the cytosol. Acyl-[acyl-carrier-protein]:malonyl-[acyl-carrier-protein] C-acyltransferase (decarboxylating) (EC 2.3.1.179, 2.3.1.180, 2.3.1.41), encoded by WP_053825224.1.
- (R)-3-Hydroxybutanoyl-[acyl-carrier protein] + NADP <=> NADPH + Acetoacetyl-ACP in the cytosol. (3R)-3-Hydroxybutanoyl-[acyl-carrier protein]:NADP+ oxidoreductase (EC 1.1.1.100, 2.3.1.85, 2.3.1.86), encoded by WP_053825224.1.
- (2E)-Tetradecenoyl-[acp] + NADPH + 2 H+ => NADP + Myristoyl-ACP in the cytosol. Tetradecanoyl-[acyl-carrier protein]:malonyl-CoA C-acyltransferase(decarboxylating, oxoacyl- and enoyl-reducing and thioester-hydrolysing) (EC 1.3.1.10, 2.3.1.85), encoded by WP_053825224.1.
- Myristoyl-ACP + Malonyl-acyl-carrierprotein- => CO2 + 3-oxohexadecanoyl-acp + ACP in the cytosol. Tetradecanoyl-[acyl-carrier protein]:malonyl-[acyl-carrier-protein] C-acyltransferase (decarboxylating) (EC 2.3.1.179, 2.3.1.180, 2.3.1.41), encoded by WP_053825224.1.
- R-3-hydroxypalmitoyl-acyl-carrierprotein- + NADP <=> 3-oxohexadecanoyl-acp + NADPH in the cytosol. (3R)-3-Hydroxypalmitoyl-[acyl-carrier-protein]:NADP+ oxidoreductase (EC 1.1.1.100, 2.3.1.85, 2.3.1.86), encoded by WP_053825224.1.
- D-3-Hydroxydodecanoyl-[acp] + NADP <=> NADPH + 3-oxododecanoyl-acp in the cytosol. (3R)-3-Hydroxydodecanoyl-[acyl-carrier-protein]:NADP+ oxidoreductase (EC 1.1.1.100, 2.3.1.85, 2.3.1.86), encoded by WP_053825224.1.
- (2E)-Decenoyl-[acp] + NADPH + 2 H+ => NADP + Decanoyl-ACP in the cytosol. Decanoyl-[acyl-carrier protein]:malonyl-CoA C-acyltransferase(decarboxylating, oxoacyl- and enoyl-reducing and thioester-hydrolysing) (EC 1.3.1.10, 2.3.1.85), encoded by WP_053825224.1.
- Decanoyl-ACP + Malonyl-acyl-carrierprotein- => 3-oxododecanoyl-acp + CO2 + ACP in the cytosol. Decanoyl-[acyl-carrier protein]:malonyl-[acyl-carrier-protein] C-acyltransferase (decarboxylating) (EC 2.3.1.179, 2.3.1.180, 2.3.1.41), encoded by WP_053825224.1.
- (R)-3-Hydroxydecanoyl-[acyl-carrier protein] + NADP <=> 3-oxodecanoyl-acp + NADPH + H+ in the cytosol. (3R)-3-Hydroxydecanoyl-[acyl-carrier-protein]:NADP+ oxidoreductase (EC 1.1.1.100, 2.3.1.85, 2.3.1.86), encoded by WP_053825224.1.
- (2E)-Hexenoyl-[acp] + NADPH + H+ => NADP + Hexanoyl-ACP in the cytosol. Hexanoyl-[acyl-carrier protein]:oxoacyl- and enoyl-reducing and thioester-hydrolysing) (EC 1.3.1.10, 1.3.1.39, 2.3.1.85), encoded by WP_053825224.1.
- Hexanoyl-ACP + H+ + Malonyl-acyl-carrierprotein- => 3-oxooctanoyl-acp + CO2 + ACP in the cytosol. hexanoyl-[acyl-carrier protein]:malonyl-[acyl-carrier-protein] C-acyltransferase (decarboxylating) (EC 2.3.1.179, 2.3.1.180, 2.3.1.41), encoded by WP_053825224.1.
- (R)-3-Hydroxyoctanoyl-[acyl-carrier protein] + NADP <=> NADPH + H+ + 3-oxooctanoyl-acp in the cytosol. (3R)-3-Hydroxyoctanoyl-[acyl-carrier-protein]:NADP+ oxidoreductase (EC 1.1.1.100, 2.3.1.85, 2.3.1.86), encoded by WP_053825224.1.
- ATP + CoA + Palmitate => Palmitoyl-CoA + PPi + AMP + H+ in the cytosol. Palmitate:CoA ligase (AMP-forming) (EC 6.2.1.3), encoded by WP_053824981.1 or WP_053825268.1 or WP_003820750.1 or WP_053825037.1 or WP_014759841.1.
- HMA + NADP <=> NADPH + 3-oxotetradecanoyl-acp in the cytosol. (3R)-3-Hydroxytetradecanoyl-[acyl-carrier-protein]:NADP+ oxidoreductase (EC 1.1.1.100, 2.3.1.85, 2.3.1.86), encoded by WP_053825224.1.
- (2E)-Hexadecenoyl-[acp] + NADPH + H+ => NADP + hexadecanoyl-acp in the cytosol. Hexadecanoyl-[acyl-carrier protein:malonyl-CoA C-acyltransferase(decarboxylating, oxoacyl- and enoyl-reducing and thioester-hydrolysing) (EC 1.3.1.10, 2.3.1.85), encoded by WP_053825224.1.
- ATP + Acetyl-CoA + H2CO3 => ADP + Phosphate + H+ + Malonyl-CoA in the cytosol. Acetyl-CoA:carbon-dioxide ligase (ADP-forming) (EC 6.4.1.2), encoded by WP_013390270.1 or WP_013390270.1.
- (2E)-Dodecenoyl-[acp] + NADPH + 2 H+ => NADP + Dodecanoyl-ACP in the cytosol. Dodecanoyl-[acyl-carrier protein]: malonyl-CoA C-acyltransferase(decarboxylating, oxoacyl- and enoyl-reducing and thioester-hydrolysing) (EC 1.3.1.10, 1.3.1.39, 2.3.1.85), encoded by WP_053825224.1.
- Dodecanoyl-ACP + Malonyl-acyl-carrierprotein- => 3-oxotetradecanoyl-acp + CO2 + ACP in the cytosol. dodecanoyl-[acyl-carrier-protein]:malonyl-[acyl-carrier-protein] C-acyltransferase (decarboxylating) (EC 2.3.1.179, 2.3.1.180, 2.3.1.41), encoded by WP_053825224.1.
- (2E)-Octenoyl-[acp] + NADPH + H+ => Octanoyl-ACP + NADP in the cytosol. Octanoyl-[acyl-carrier protein]:malonyl-CoA C-acyltransferase(decarboxylating, oxoacyl- and enoyl-reducing and thioester-hydrolysing) (EC 1.3.1.10, 1.3.1.39, 2.3.1.85), encoded by WP_053825224.1.
- Octanoyl-ACP + Malonyl-acyl-carrierprotein- => CO2 + 3-oxodecanoyl-acp + ACP in the cytosol. Octanoyl-[acyl-carrier protein]:malonyl-[acyl-carrier-protein] C-acyltransferase (decarboxylating) (EC 2.3.1.179, 2.3.1.180, 2.3.1.41), encoded by WP_053825224.1.

Genes: WP_053825224.1, WP_053824981.1, WP_053825268.1, WP_003820750.1, WP_053825037.1, WP_014759841.1, WP_013390270.1